Biosynthesis of amino acids - Burkholderia thailandensis H0587
KEGG pathway btz01230
Organism: Burkholderia thailandensis H0587 (Prokaryotes > Bacteria > Betaproteobacteria > Burkholderia)
The steps and any description are KEGG's general ones. This genome's genes are matched to them by orthology.
Class: Pathway map

[Valine/isoleucine biosynthesis, pyruvate => valine / 2-oxobutanoate => isoleucine (module M00019, complete in this genome)]
(1) Pyruvate => (S)-2-Acetolactate. (S)-2-Acetolactate + CO2 <=> 2 Pyruvate (R00226, EC 2.2.1.6). Catalysed by acetolactate synthase I/II/III large subunit: ilvB (BTL_2593), BTL_4262, BTL_436, BTL_4757, BTL_5606; acetolactate synthase I/III small subunit: ilvN (BTL_2592).
(2) (S)-2-Acetolactate <=> 3-Hydroxy-3-methyl-2-oxobutanoic acid (R05071, EC 1.1.1.86). Catalysed by ketol-acid reductoisomerase: ilvC (BTL_2591), BTL_4849.
(3) 3-Hydroxy-3-methyl-2-oxobutanoic acid => (R)-2,3-Dihydroxy-3-methylbutanoate. (R)-2,3-Dihydroxy-3-methylbutanoate + NADP+ <=> 3-Hydroxy-3-methyl-2-oxobutanoic acid + NADPH + H+ (R04440, EC 1.1.1.86). Catalysed by ketol-acid reductoisomerase: ilvC, BTL_4849.
Alternative to steps 2-3: (S)-2-Acetolactate => (R)-2,3-Dihydroxy-3-methylbutanoate. (R)-2,3-Dihydroxy-3-methylbutanoate + NADP+ <=> (S)-2-Acetolactate + NADPH + H+ (R04439, EC 1.1.1.86). Catalysed by ketol-acid reductoisomerase: ilvC, BTL_4849.
(4) (R)-2,3-Dihydroxy-3-methylbutanoate => 3-Methyl-2-oxobutanoic acid. (R)-2,3-Dihydroxy-3-methylbutanoate <=> 3-Methyl-2-oxobutanoic acid + H2O (R04441, EC 4.2.1.9). Catalysed by dihydroxy-acid dehydratase: ilvD (BTL_2865).
(5) 3-Methyl-2-oxobutanoic acid <=> L-Valine. L-Valine + 2-Oxoglutarate <=> 3-Methyl-2-oxobutanoic acid + L-Glutamate (R01214, EC 2.6.1.42). Catalysed by branched-chain amino acid aminotransferase: ilvE (BTL_3044), ilvE (BTL_5687).
(6) New starting compound: 2-Oxobutanoate => (S)-2-Aceto-2-hydroxybutanoate. Pyruvate + 2-Oxobutanoate <=> (S)-2-Aceto-2-hydroxybutanoate + CO2 (R08648, EC 2.2.1.6). Catalysed by acetolactate synthase I/II/III large subunit: ilvB, BTL_4262, BTL_436, BTL_4757, BTL_5606; acetolactate synthase I/III small subunit: ilvN.
(7) (S)-2-Aceto-2-hydroxybutanoate <=> (R)-3-Hydroxy-3-methyl-2-oxopentanoate (R05069, EC 1.1.1.86). Catalysed by ketol-acid reductoisomerase: ilvC, BTL_4849.
(8) (R)-3-Hydroxy-3-methyl-2-oxopentanoate => (R)-2,3-Dihydroxy-3-methylpentanoate. (R)-2,3-Dihydroxy-3-methylpentanoate + NADP+ <=> (R)-3-Hydroxy-3-methyl-2-oxopentanoate + NADPH + H+ (R05068, EC 1.1.1.86). Catalysed by ketol-acid reductoisomerase: ilvC, BTL_4849.
(9) (R)-2,3-Dihydroxy-3-methylpentanoate => (S)-3-Methyl-2-oxopentanoic acid. (R)-2,3-Dihydroxy-3-methylpentanoate <=> (S)-3-Methyl-2-oxopentanoic acid + H2O (R05070, EC 4.2.1.9). Catalysed by dihydroxy-acid dehydratase: ilvD.
(10) (S)-3-Methyl-2-oxopentanoic acid <=> L-Isoleucine. L-Isoleucine + 2-Oxoglutarate <=> (S)-3-Methyl-2-oxopentanoic acid + L-Glutamate (R02199, EC 2.6.1.42). Catalysed by branched-chain amino acid aminotransferase: ilvE.

[Lysine biosynthesis, succinyl-DAP pathway, aspartate => lysine (module M00016, complete in this genome)]
(1) L-Aspartate => 4-Phospho-L-aspartate. ATP + L-Aspartate <=> ADP + 4-Phospho-L-aspartate (R00480, EC 2.7.2.4). Catalysed by aspartate kinase: BTL_1630.
(2) 4-Phospho-L-aspartate => L-Aspartate 4-semialdehyde. L-Aspartate 4-semialdehyde + Orthophosphate + NADP+ <=> 4-Phospho-L-aspartate + NADPH + H+ (R02291, EC 1.2.1.11). Catalysed by aspartate-semialdehyde dehydrogenase: asd (BTL_3467).
(3) L-Aspartate 4-semialdehyde => (2S,4S)-4-Hydroxy-2,3,4,5-tetrahydrodipicolinate. L-Aspartate 4-semialdehyde + Pyruvate <=> (2S,4S)-4-Hydroxy-2,3,4,5-tetrahydrodipicolinate + H2O (R10147, EC 4.3.3.7). Catalysed by 4-hydroxy-tetrahydrodipicolinate synthase: dapA (BTL_1611), BTL_2900, dapA (BTL_49).
(4) (2S,4S)-4-Hydroxy-2,3,4,5-tetrahydrodipicolinate => 2,3,4,5-Tetrahydrodipicolinate. 2,3,4,5-Tetrahydrodipicolinate + NAD+ + H2O <=> (2S,4S)-4-Hydroxy-2,3,4,5-tetrahydrodipicolinate + NADH + H+ (R04198, EC 1.17.1.8). Catalysed by 4-hydroxy-tetrahydrodipicolinate reductase: dapB (BTL_902). Alternatively: 2,3,4,5-Tetrahydrodipicolinate + NADP+ + H2O <=> (2S,4S)-4-Hydroxy-2,3,4,5-tetrahydrodipicolinate + NADPH + H+ (R04199, EC 1.17.1.8). Catalysed by 4-hydroxy-tetrahydrodipicolinate reductase: dapB.
(5) 2,3,4,5-Tetrahydrodipicolinate => N-Succinyl-2-L-amino-6-oxoheptanedioate. Succinyl-CoA + 2,3,4,5-Tetrahydrodipicolinate + H2O <=> CoA + N-Succinyl-2-L-amino-6-oxoheptanedioate (R04365, EC 2.3.1.117). Catalysed by 2,3,4,5-tetrahydropyridine-2,6-dicarboxylate N-succinyltransferase: dapD (BTL_1701).
(6) N-Succinyl-2-L-amino-6-oxoheptanedioate => N-Succinyl-LL-2,6-diaminoheptanedioate. N-Succinyl-LL-2,6-diaminoheptanedioate + 2-Oxoglutarate <=> N-Succinyl-2-L-amino-6-oxoheptanedioate + L-Glutamate (R04475, EC 2.6.1.17). Catalysed by acetylornithine/N-succinyldiaminopimelate aminotransferase: argD (BTL_2910); N-succinyldiaminopimelate aminotransferase: dapC (BTL_1702).
(7) N-Succinyl-LL-2,6-diaminoheptanedioate => LL-2,6-Diaminoheptanedioate. N-Succinyl-LL-2,6-diaminoheptanedioate + H2O <=> Succinate + LL-2,6-Diaminoheptanedioate (R02734, EC 3.5.1.18). Catalysed by succinyl-diaminopimelate desuccinylase: dapE (BTL_1699).
(8) LL-2,6-Diaminoheptanedioate <=> meso-2,6-Diaminoheptanedioate (R02735, EC 5.1.1.7). Catalysed by diaminopimelate epimerase: dapF (BTL_203).
(9) meso-2,6-Diaminoheptanedioate => L-Lysine. meso-2,6-Diaminoheptanedioate <=> L-Lysine + CO2 (R00451, EC 4.1.1.20). Catalysed by diaminopimelate decarboxylase: BTL_4851, lysA (BTL_616).

[Histidine biosynthesis, PRPP => histidine (module M00026, complete in this genome)]
(1) 5-Phospho-alpha-D-ribose 1-diphosphate => 1-(5-Phospho-D-ribosyl)-ATP. 1-(5-Phospho-D-ribosyl)-ATP + Diphosphate <=> ATP + 5-Phospho-alpha-D-ribose 1-diphosphate (R01071, EC 2.4.2.17). Catalysed by ATP phosphoribosyltransferase: hisG (BTL_653); ATP phosphoribosyltransferase regulatory subunit: hisZ (BTL_1919).
(2) 1-(5-Phospho-D-ribosyl)-ATP => Phosphoribosyl-AMP. 1-(5-Phospho-D-ribosyl)-ATP + H2O <=> Phosphoribosyl-AMP + Diphosphate (R04035, EC 3.6.1.31). Catalysed by phosphoribosyl-ATP pyrophosphohydrolase: hisE (BTL_662).
(3) Phosphoribosyl-AMP => 5-(5-Phospho-D-ribosylaminoformimino)-1-(5-phosphoribosyl)-imidazole-4-carboxamide. Phosphoribosyl-AMP + H2O <=> 5-(5-Phospho-D-ribosylaminoformimino)-1-(5-phosphoribosyl)-imidazole-4-carboxamide (R04037, EC 3.5.4.19). Catalysed by phosphoribosyl-AMP cyclohydrolase: BTL_661.
(4) 5-(5-Phospho-D-ribosylaminoformimino)-1-(5-phosphoribosyl)-imidazole-4-carboxamide <=> N-(5'-Phospho-D-1'-ribulosylformimino)-5-amino-1-(5''-phospho-D-ribosyl)-4-imidazolecarboxamide (R04640, EC 5.3.1.16). Catalysed by phosphoribosylformimino-5-aminoimidazole carboxamide ribotide isomerase: hisA (BTL_659).
(5) N-(5'-Phospho-D-1'-ribulosylformimino)-5-amino-1-(5''-phospho-D-ribosyl)-4-imidazolecarboxamide => D-erythro-1-(Imidazol-4-yl)glycerol 3-phosphate. N-(5'-Phospho-D-1'-ribulosylformimino)-5-amino-1-(5''-phospho-D-ribosyl)-4-imidazolecarboxamide + L-Glutamine <=> D-erythro-1-(Imidazol-4-yl)glycerol 3-phosphate + 1-(5'-Phosphoribosyl)-5-amino-4-imidazolecarboxamide + L-Glutamate (R04558, EC 4.3.2.10). Catalysed by imidazole glycerol-phosphate synthase subunit HisF: hisF (BTL_660); imidazole glycerol-phosphate synthase subunit HisH: hisH (BTL_658).
(6) D-erythro-1-(Imidazol-4-yl)glycerol 3-phosphate => 3-(Imidazol-4-yl)-2-oxopropyl phosphate. D-erythro-1-(Imidazol-4-yl)glycerol 3-phosphate <=> 3-(Imidazol-4-yl)-2-oxopropyl phosphate + H2O (R03457, EC 4.2.1.19). Catalysed by imidazoleglycerol-phosphate dehydratase: BTL_656.
(7) 3-(Imidazol-4-yl)-2-oxopropyl phosphate => L-Histidinol phosphate. L-Histidinol phosphate + 2-Oxoglutarate <=> 3-(Imidazol-4-yl)-2-oxopropyl phosphate + L-Glutamate (R03243, EC 2.6.1.9). Catalysed by histidinol-phosphate aminotransferase: hisC (BTL_3254), hisC (BTL_655).
(8) L-Histidinol phosphate => L-Histidinol. L-Histidinol phosphate + H2O <=> L-Histidinol + Orthophosphate (R03013, EC 3.1.3.15). Catalysed by histidinol-phosphatase: BTL_1006.
(9) L-Histidinol => L-Histidinal. L-Histidinol + NAD+ <=> L-Histidinal + NADH + H+ (R03012, EC 1.1.1.23). Catalysed by histidinol dehydrogenase: hisD (BTL_654).
(10) L-Histidinal => L-Histidine. L-Histidinal + H2O + NAD+ <=> L-Histidine + NADH + H+ (R01163, EC 1.1.1.23). Catalysed by histidinol dehydrogenase: hisD.

[Shikimate pathway, phosphoenolpyruvate + erythrose-4P => chorismate (module M00022, complete in this genome)]
(1) Phosphoenolpyruvate + D-Erythrose 4-phosphate => 2-Dehydro-3-deoxy-D-arabino-heptonate 7-phosphate. Phosphoenolpyruvate + D-Erythrose 4-phosphate + H2O <=> 2-Dehydro-3-deoxy-D-arabino-heptonate 7-phosphate + Orthophosphate (R01826, EC 2.5.1.54). Catalysed by 3-deoxy-7-phosphoheptulonate synthase: BTL_3853, BTL_987.
(2) 2-Dehydro-3-deoxy-D-arabino-heptonate 7-phosphate => 3-Dehydroquinate. 2-Dehydro-3-deoxy-D-arabino-heptonate 7-phosphate <=> 3-Dehydroquinate + Orthophosphate (R03083, EC 4.2.3.4). Catalysed by 3-dehydroquinate synthase: aroB (BTL_625).
(3) 3-Dehydroquinate => 3-Dehydroshikimate. 3-Dehydroquinate <=> 3-Dehydroshikimate + H2O (R03084, EC 4.2.1.10). Catalysed by 3-dehydroquinate dehydratase II: aroQ (BTL_4814), aroQ (BTL_861).
(4) 3-Dehydroshikimate => Shikimate. Shikimate + NADP+ <=> 3-Dehydroshikimate + NADPH + H+ (R02413, EC 1.1.1.25). Catalysed by shikimate dehydrogenase: aroE (BTL_867).
(5) Shikimate => Shikimate 3-phosphate. ATP + Shikimate <=> ADP + Shikimate 3-phosphate (R02412, EC 2.7.1.71). Catalysed by shikimate kinase: BTL_624.
(6) Shikimate 3-phosphate => 5-O-(1-Carboxyvinyl)-3-phosphoshikimate. Phosphoenolpyruvate + Shikimate 3-phosphate <=> Orthophosphate + 5-O-(1-Carboxyvinyl)-3-phosphoshikimate (R03460, EC 2.5.1.19). Catalysed by 3-phosphoshikimate 1-carboxyvinyltransferase: aroA (BTL_1329).
(7) 5-O-(1-Carboxyvinyl)-3-phosphoshikimate => Chorismate. 5-O-(1-Carboxyvinyl)-3-phosphoshikimate <=> Chorismate + Orthophosphate (R01714, EC 4.2.3.5). Catalysed by chorismate synthase: aroC (BTL_2283).

[Tryptophan biosynthesis, chorismate => tryptophan (module M00023, complete in this genome)]
(1) Chorismate => Anthranilate. Chorismate + Ammonia <=> Anthranilate + Pyruvate + H2O (R00985, EC 4.1.3.27). Catalysed by anthranilate synthase component I: trpE (BTL_758); anthranilate synthase component II: BTL_757. Alternatively: Chorismate + L-Glutamine <=> Anthranilate + Pyruvate + L-Glutamate (R00986, EC 4.1.3.27). Catalysed by anthranilate synthase component I: trpE; anthranilate synthase component II: BTL_757.
(2) Anthranilate => N-(5-Phospho-D-ribosyl)anthranilate. N-(5-Phospho-D-ribosyl)anthranilate + Diphosphate <=> Anthranilate + 5-Phospho-alpha-D-ribose 1-diphosphate (R01073, EC 2.4.2.18). Catalysed by anthranilate phosphoribosyltransferase: trpD (BTL_756).
(3) N-(5-Phospho-D-ribosyl)anthranilate <=> 1-(2-Carboxyphenylamino)-1-deoxy-D-ribulose 5-phosphate (R03509, EC 5.3.1.24). Catalysed by phosphoribosylanthranilate isomerase: BTL_3470.
(4) 1-(2-Carboxyphenylamino)-1-deoxy-D-ribulose 5-phosphate => Indoleglycerol phosphate. 1-(2-Carboxyphenylamino)-1-deoxy-D-ribulose 5-phosphate <=> Indoleglycerol phosphate + CO2 + H2O (R03508, EC 4.1.1.48). Catalysed by indole-3-glycerol phosphate synthase: BTL_755.
(5) Indoleglycerol phosphate => L-Tryptophan. L-Serine + Indoleglycerol phosphate <=> L-Tryptophan + D-Glyceraldehyde 3-phosphate + H2O (R02722, EC 4.2.1.20). Catalysed by tryptophan synthase alpha chain: trpA (BTL_3473); tryptophan synthase beta chain: trpB (BTL_3471).

[Ornithine biosynthesis, glutamate => ornithine (module M00028, complete in this genome)]
(1) L-Glutamate => N-Acetyl-L-glutamate. Acetyl-CoA + L-Glutamate <=> CoA + N-Acetyl-L-glutamate (R00259, EC 2.3.1.1). Catalysed by glutamate N-acetyltransferase / amino-acid N-acetyltransferase: argJ (BTL_800); amino-acid N-acetyltransferase: argA (BTL_1541).
(2) N-Acetyl-L-glutamate => N-Acetyl-L-glutamate 5-phosphate. ATP + N-Acetyl-L-glutamate <=> ADP + N-Acetyl-L-glutamate 5-phosphate (R02649, EC 2.7.2.8). Catalysed by acetylglutamate kinase: argB (BTL_214).
(3) N-Acetyl-L-glutamate 5-phosphate => N-Acetyl-L-glutamate 5-semialdehyde. N-Acetyl-L-glutamate 5-semialdehyde + Orthophosphate + NADP+ <=> N-Acetyl-L-glutamate 5-phosphate + NADPH + H+ (R03443, EC 1.2.1.38). Catalysed by N-acetyl-gamma-glutamyl-phosphate reductase: argC (BTL_535).
(4) N-Acetyl-L-glutamate 5-semialdehyde => N-Acetylornithine. N-Acetylornithine + 2-Oxoglutarate <=> N-Acetyl-L-glutamate 5-semialdehyde + L-Glutamate (R02283, EC 2.6.1.11). Catalysed by acetylornithine/N-succinyldiaminopimelate aminotransferase: argD.
(5) N-Acetylornithine => L-Ornithine. N-Acetylornithine + H2O <=> Acetate + L-Ornithine (R00669, EC 3.5.1.16). Catalysed by acetylornithine deacetylase: argE (BTL_1769). Alternatively: N-Acetylornithine + L-Glutamate <=> L-Ornithine + N-Acetyl-L-glutamate (R02282, EC 2.3.1.35). Catalysed by glutamate N-acetyltransferase / amino-acid N-acetyltransferase: argJ.

[Glycolysis, core module involving three-carbon compounds (module M00002, complete in this genome)]
(1) Glycerone phosphate <=> D-Glyceraldehyde 3-phosphate. D-Glyceraldehyde 3-phosphate <=> Glycerone phosphate (R01015, EC 5.3.1.1). Catalysed by triosephosphate isomerase (TIM): tpiA (BTL_2580).
(2) D-Glyceraldehyde 3-phosphate <=> 3-Phospho-D-glyceroyl phosphate. D-Glyceraldehyde 3-phosphate + Orthophosphate + NAD+ <=> 3-Phospho-D-glyceroyl phosphate + NADH + H+ (R01061, EC 1.2.1.12). Catalysed by glyceraldehyde 3-phosphate dehydrogenase (phosphorylating): gap (BTL_891).
(3) 3-Phospho-D-glyceroyl phosphate <=> 3-Phospho-D-glycerate. ATP + 3-Phospho-D-glycerate <=> ADP + 3-Phospho-D-glyceroyl phosphate (R01512, EC 2.7.2.3). Catalysed by phosphoglycerate kinase: BTL_3041.
(4) 3-Phospho-D-glycerate <=> 2-Phospho-D-glycerate. 2-Phospho-D-glycerate <=> 3-Phospho-D-glycerate (R01518, EC 5.4.2.11). Catalysed by 2,3-bisphosphoglycerate-dependent phosphoglycerate mutase: gpmA (BTL_3309); 2,3-bisphosphoglycerate-dependent phosphoglycerate mutase: BTL_937.
(5) 2-Phospho-D-glycerate <=> Phosphoenolpyruvate. 2-Phospho-D-glycerate <=> Phosphoenolpyruvate + H2O (R00658, EC 4.2.1.11). Catalysed by enolase 1/2/3: eno (BTL_1599).
(6) Phosphoenolpyruvate => Pyruvate. ATP + Pyruvate <=> ADP + Phosphoenolpyruvate (R00200, EC 2.7.1.40). Catalysed by pyruvate kinase: pyk (BTL_3040), pyk (BTL_5317).

[Threonine biosynthesis, aspartate => homoserine => threonine (module M00018, complete in this genome)]
(1) L-Aspartate => 4-Phospho-L-aspartate. Reaction R00480 (BTL_1630), as in step 1 of module M00016.
(2) 4-Phospho-L-aspartate => L-Aspartate 4-semialdehyde. Reaction R02291 (asd), as in step 2 of module M00016.
(3) L-Aspartate 4-semialdehyde => L-Homoserine. L-Homoserine + NAD+ <=> L-Aspartate 4-semialdehyde + NADH + H+ (R01773, EC 1.1.1.3). Catalysed by homoserine dehydrogenase: BTL_1873. Alternatively: L-Homoserine + NADP+ <=> L-Aspartate 4-semialdehyde + NADPH + H+ (R01775, EC 1.1.1.3). Catalysed by homoserine dehydrogenase: BTL_1873.
(4) L-Homoserine => O-Phospho-L-homoserine. ATP + L-Homoserine <=> ADP + O-Phospho-L-homoserine (R01771, EC 2.7.1.39). Catalysed by homoserine kinase type II: thrB (BTL_5718).
(5) O-Phospho-L-homoserine => L-Threonine. O-Phospho-L-homoserine + H2O <=> L-Threonine + Orthophosphate (R01466, EC 4.2.3.1). Catalysed by threonine synthase: thrC (BTL_1874).

[Pentose phosphate pathway, non-oxidative phase, fructose-6P => ribose-5P (module M00007, complete in this genome)]
(1) D-Fructose 6-phosphate + D-Glyceraldehyde 3-phosphate <=> D-Erythrose 4-phosphate + D-Xylulose 5-phosphate (R01067, EC 2.2.1.1). Catalysed by transketolase: BTL_1647, BTL_1648, tkt (BTL_890).
(2) D-Erythrose 4-phosphate + D-Fructose 6-phosphate <=> Sedoheptulose 7-phosphate + D-Glyceraldehyde 3-phosphate. Sedoheptulose 7-phosphate + D-Glyceraldehyde 3-phosphate <=> D-Erythrose 4-phosphate + D-Fructose 6-phosphate (R08575, EC 2.2.1.2). Catalysed by transaldolase: tal (BTL_2678).
(3) Sedoheptulose 7-phosphate + D-Glyceraldehyde 3-phosphate <=> D-Ribose 5-phosphate + D-Xylulose 5-phosphate (R01641, EC 2.2.1.1). Catalysed by transketolase: BTL_1647, BTL_1648, tkt.
(4) D-Xylulose 5-phosphate <=> D-Ribulose 5-phosphate. D-Ribulose 5-phosphate <=> D-Xylulose 5-phosphate (R01529, EC 5.1.3.1). Catalysed by ribulose-phosphate 3-epimerase: rpe (BTL_760).
(5) D-Ribulose 5-phosphate <=> D-Ribose 5-phosphate. D-Ribose 5-phosphate <=> D-Ribulose 5-phosphate (R01056, EC 5.3.1.6). Catalysed by ribose 5-phosphate isomerase A: rpiA (BTL_2191).

[Serine biosynthesis, glycerate-3P => serine (module M00020, complete in this genome)]
(1) 3-Phospho-D-glycerate <=> 3-Phosphonooxypyruvate. 3-Phospho-D-glycerate + NAD+ <=> 3-Phosphonooxypyruvate + NADH + H+ (R01513, EC 1.1.1.95). Catalysed by D-3-phosphoglycerate dehydrogenase / 2-oxoglutarate reductase: BTL_251, BTL_2531, BTL_3777.
(2) 3-Phosphonooxypyruvate <=> O-Phospho-L-serine. O-Phospho-L-serine + 2-Oxoglutarate <=> 3-Phosphonooxypyruvate + L-Glutamate (R04173, EC 2.6.1.52). Catalysed by phosphoserine aminotransferase: serC (BTL_1327), serC (BTL_1651).
(3) O-Phospho-L-serine => L-Serine. O-Phospho-L-serine + H2O <=> L-Serine + Orthophosphate (R00582, EC 3.1.3.3). Catalysed by phosphoserine phosphatase: serB (BTL_1939), BTL_5260.

[Phenylalanine biosynthesis, chorismate => phenylpyruvate => phenylalanine (module M00024, complete in this genome)]
(1) Chorismate <=> Prephenate (R01715, EC 5.4.99.5). Catalysed by chorismate mutase: BTL_1273; chorismate mutase / prephenate dehydratase: pheA (BTL_1328).
(2) Prephenate => Phenylpyruvate. Prephenate <=> Phenylpyruvate + H2O + CO2 (R01373, EC 4.2.1.51, 4.2.1.91). Catalysed by cyclohexadienyl dehydratase: pheC (BTL_408); chorismate mutase / prephenate dehydratase: pheA.
(3) Phenylpyruvate => L-Phenylalanine. L-Phenylalanine + 2-Oxoglutarate <=> Phenylpyruvate + L-Glutamate (R00694, EC 2.6.1.57, 2.6.1.9). Catalysed by histidinol-phosphate aminotransferase: hisC; aromatic-amino-acid transaminase: tyrB (BTL_4353), BTL_4786, tyrB (BTL_5033).

[Citrate cycle, first carbon oxidation, oxaloacetate => 2-oxoglutarate (module M00010, complete in this genome)]
(1) Oxaloacetate + Acetyl-CoA => Citrate. Citrate + CoA <=> Acetyl-CoA + H2O + Oxaloacetate (R00351, EC 2.3.3.1, 2.3.3.5). Catalysed by citrate synthase: BTL_2948, gltA (BTL_3457), BTL_4145; 2-methylcitrate synthase: BTL_4941.
(2) Citrate => Isocitrate. Citrate <=> cis-Aconitate + H2O (R01325, EC 4.2.1.3). Catalysed by aconitate hydratase A / 2-methylisocitrate dehydratase: acnA (BTL_3446). Then: Isocitrate <=> cis-Aconitate + H2O (R01900, EC 4.2.1.3). Catalysed by aconitate hydratase A / 2-methylisocitrate dehydratase: acnA. Alternatively: Citrate <=> Isocitrate (R01324, EC 4.2.1.3). Catalysed by aconitate hydratase A / 2-methylisocitrate dehydratase: acnA.
(3) Isocitrate => 2-Oxoglutarate. Isocitrate + NADP+ <=> Oxalosuccinate + NADPH + H+ (R01899, EC 1.1.1.42). Catalysed by isocitrate dehydrogenase: icd (BTL_2942). Then: Oxalosuccinate <=> 2-Oxoglutarate + CO2 (R00268, EC 1.1.1.42). Catalysed by isocitrate dehydrogenase: icd. Alternatively: Isocitrate + NADP+ <=> 2-Oxoglutarate + CO2 + NADPH + H+ (R00267, EC 1.1.1.42). Catalysed by isocitrate dehydrogenase: icd.

[Proline biosynthesis, glutamate => proline (module M00015, complete in this genome)]
(1) L-Glutamate => L-Glutamyl 5-phosphate. ATP + L-Glutamate <=> ADP + L-Glutamyl 5-phosphate (R00239, EC 2.7.2.11). Catalysed by glutamate 5-kinase: proB (BTL_841).
(2) L-Glutamyl 5-phosphate => L-Glutamate 5-semialdehyde. L-Glutamate 5-semialdehyde + Orthophosphate + NADP+ <=> L-Glutamyl 5-phosphate + NADPH + H+ (R03313, EC 1.2.1.41). Catalysed by glutamate-5-semialdehyde dehydrogenase: proA (BTL_908).
(3) L-Glutamate 5-semialdehyde => (S)-1-Pyrroline-5-carboxylate. L-Glutamate 5-semialdehyde <=> (S)-1-Pyrroline-5-carboxylate + H2O (R03314). Non-enzymatic.
(4) (S)-1-Pyrroline-5-carboxylate => L-Proline. L-Proline + NADP+ <=> (S)-1-Pyrroline-5-carboxylate + NADPH + H+ (R01251, EC 1.5.1.2). Catalysed by pyrroline-5-carboxylate reductase: proC (BTL_979).

[Arginine biosynthesis, ornithine => arginine (module M00844, complete in this genome)]
(1) Carbamoyl phosphate + L-Ornithine => L-Citrulline. Carbamoyl phosphate + L-Ornithine <=> Orthophosphate + L-Citrulline (R01398, EC 2.1.3.3). Catalysed by ornithine carbamoyltransferase: argF (BTL_2064), argF (BTL_2969).
(2) L-Citrulline + L-Aspartate => N-(L-Arginino)succinate. ATP + L-Citrulline + L-Aspartate <=> AMP + Diphosphate + N-(L-Arginino)succinate (R01954, EC 6.3.4.5). Catalysed by argininosuccinate synthase: argG (BTL_90).
(3) N-(L-Arginino)succinate => L-Arginine + Fumarate. N-(L-Arginino)succinate <=> Fumarate + L-Arginine (R01086, EC 4.3.2.1). Catalysed by argininosuccinate lyase: BTL_1656, argH (BTL_2829).

[Methionine biosynthesis, aspartate => homoserine => methionine (module M00017, partly present)]
(1) L-Aspartate => 4-Phospho-L-aspartate. Reaction R00480 (BTL_1630), as in step 1 of module M00016.
(2) 4-Phospho-L-aspartate => L-Aspartate 4-semialdehyde. Reaction R02291 (asd), as in step 2 of module M00016.
(3) L-Aspartate 4-semialdehyde => L-Homoserine. Reaction R01773 (BTL_1873), as in step 3 of module M00018. Alternatively: Reaction R01775 (BTL_1873), as in step 3 of module M00018.
(4) L-Homoserine => O-Succinyl-L-homoserine. Succinyl-CoA + L-Homoserine <=> CoA + O-Succinyl-L-homoserine (R01777, EC 2.3.1.46). Catalysed by homoserine O-acetyltransferase/O-succinyltransferase: metX (BTL_217).
(5) O-Succinyl-L-homoserine => L-Cystathionine. Reaction R03260. No gene is listed for this step.
(6) From the product of step 3: L-Homoserine => O-Phospho-L-homoserine. Reaction R01771 (thrB), as in step 4 of module M00018.
(7) O-Phospho-L-homoserine => L-Cystathionine. Reaction R13363. No gene is listed for this step.
(8) L-Cystathionine => L-Homocysteine. L-Cystathionine + H2O <=> L-Homocysteine + Ammonia + Pyruvate (R01286, EC 4.4.1.13). Catalysed by cysteine-S-conjugate beta-lyase: metC (BTL_1938).
(9) L-Homocysteine => L-Methionine. 5-Methyltetrahydrofolate + L-Homocysteine <=> Tetrahydrofolate + L-Methionine (R00946, EC 2.1.1.13). Catalysed by 5-methyltetrahydrofolate--homocysteine methyltransferase: metH (BTL_1), BTL_3367. Alternatively: 5-Methyltetrahydropteroyltri-L-glutamate + L-Homocysteine <=> Tetrahydropteroyltri-L-glutamate + L-Methionine (R04405, EC 2.1.1.14). Catalysed by 5-methyltetrahydropteroyltriglutamate--homocysteine methyltransferase: metE (BTL_1284).

[Isoleucine biosynthesis, pyruvate => 2-oxobutanoate (module M00535, partly present)]
(1) Pyruvate => (R)-2-Methylmalate. Reaction R07399. No gene is listed for this step.
(2) (R)-2-Methylmalate => 2-Methylmaleate. (R)-2-Methylmalate <=> 2-Methylmaleate + H2O (R03896, EC 4.2.1.35). Catalysed by 3-isopropylmalate/(R)-2-methylmalate dehydratase large subunit: leuC (BTL_3463); 3-isopropylmalate/(R)-2-methylmalate dehydratase small subunit: leuD (BTL_3465).
(3) 2-Methylmaleate => D-erythro-3-Methylmalate. 2-Methylmaleate + H2O <=> D-erythro-3-Methylmalate (R03898, EC 4.2.1.35). Catalysed by 3-isopropylmalate/(R)-2-methylmalate dehydratase large subunit: leuC; 3-isopropylmalate/(R)-2-methylmalate dehydratase small subunit: leuD.
(4) D-erythro-3-Methylmalate => 2-Oxobutanoate. 2-Oxobutanoate + CO2 + NADH + H+ <=> D-erythro-3-Methylmalate + NAD+ (R00994, EC 1.1.1.85). Catalysed by 3-isopropylmalate dehydrogenase: leuB (BTL_3466).

[Formaldehyde assimilation, ribulose monophosphate pathway (module M00345, partly present)]
(1) D-Ribulose 5-phosphate + Formaldehyde <=> D-arabino-Hex-3-ulose 6-phosphate. Reaction R05338. No gene is listed for this step.
(2) D-arabino-Hex-3-ulose 6-phosphate <=> D-Fructose 6-phosphate. Reaction R05339. No gene is listed for this step.
(3) D-Fructose 6-phosphate <=> D-Fructose 1,6-bisphosphate. ATP + D-Fructose 6-phosphate <=> ADP + D-Fructose 1,6-bisphosphate (R00756, EC 2.7.1.11). Catalysed by 6-phosphofructokinase 2: BTL_5528.
(4) D-Fructose 1,6-bisphosphate <=> D-Glyceraldehyde 3-phosphate. D-Fructose 1,6-bisphosphate <=> Glycerone phosphate + D-Glyceraldehyde 3-phosphate (R01068, EC 4.1.2.13). Catalysed by fructose-bisphosphate aldolase, class II: fba (BTL_3039).

[Further reactions]
N-Acetyl-L-citrulline => L-Citrulline. N-Acetyl-L-citrulline + H2O <=> Acetate + L-Citrulline (R09107, EC 3.5.1.16). Catalysed by acetylornithine deacetylase: argE.
L-Threonine => 2-Oxobutanoate. L-Threonine <=> 2-Oxobutanoate + Ammonia (R00996, EC 4.3.1.19). Catalysed by threonine dehydratase: psdht (BTL_1768), ilvA (BTL_3150), ilvA (BTL_3870).
L-Methionine => S-Adenosyl-L-methionine. Orthophosphate + Diphosphate + S-Adenosyl-L-methionine <=> ATP + L-Methionine + H2O (R00177, EC 2.5.1.6). Catalysed by S-adenosylmethionine synthetase: metK (BTL_201).
S-Adenosyl-L-homocysteine => S-Ribosyl-L-homocysteine. S-Adenosyl-L-homocysteine + H2O <=> S-Ribosyl-L-homocysteine + Adenine (R00194, EC 3.2.2.9). Catalysed by adenosylhomocysteine nucleosidase: mtnN (BTL_2300).
3-(4-Hydroxyphenyl)pyruvate => L-Tyrosine. L-Tyrosine + 2-Oxoglutarate <=> 3-(4-Hydroxyphenyl)pyruvate + L-Glutamate (R00734, EC 2.6.1.57, 2.6.1.9). Catalysed by histidinol-phosphate aminotransferase: hisC; aromatic-amino-acid transaminase: tyrB, BTL_4786.
Prephenate => L-Arogenate. Oxaloacetate + L-Arogenate <=> L-Aspartate + Prephenate (R01731, EC 2.6.1.57). Catalysed by aromatic-amino-acid transaminase: tyrB, BTL_4786.
L-Arogenate => L-Phenylalanine. L-Arogenate <=> L-Phenylalanine + H2O + CO2 (R00691, EC 4.2.1.51, 4.2.1.91). Catalysed by cyclohexadienyl dehydratase: pheC; chorismate mutase / prephenate dehydratase: pheA.
L-Serine => O-Acetyl-L-serine. L-Serine + Acetyl-CoA <=> O-Acetyl-L-serine + CoA (R00586, EC 2.3.1.30). Catalysed by serine O-acetyltransferase: cysE (BTL_1621), BTL_5162.
D-Ribose 5-phosphate => 5-Phospho-alpha-D-ribose 1-diphosphate. ATP + D-Ribose 5-phosphate <=> AMP + 5-Phospho-alpha-D-ribose 1-diphosphate (R01049, EC 2.7.6.1). Catalysed by ribose-phosphate pyrophosphokinase: prs (BTL_3251), prs (BTL_3705).
3-Methyl-2-oxobutanoic acid => alpha-Isopropylmalate. alpha-Isopropylmalate + CoA <=> Acetyl-CoA + 3-Methyl-2-oxobutanoic acid + H2O (R01213, EC 2.3.3.13). Catalysed by 2-isopropylmalate synthase: leuA (BTL_2588), leuA (BTL_3265).
alpha-Isopropylmalate => (2R,3S)-3-Isopropylmalate. (2R,3S)-3-Isopropylmalate <=> alpha-Isopropylmalate (R10170, EC 4.2.1.33). Catalysed by 3-isopropylmalate/(R)-2-methylmalate dehydratase large subunit: leuC; 3-isopropylmalate/(R)-2-methylmalate dehydratase small subunit: leuD.
(2R,3S)-3-Isopropylmalate => 4-Methyl-2-oxopentanoate. (2R,3S)-3-Isopropylmalate + NAD+ <=> 4-Methyl-2-oxopentanoate + CO2 + NADH + H+ (R10052, EC 1.1.1.85). Catalysed by 3-isopropylmalate dehydrogenase: leuB.
L-Aspartate => L-Asparagine. ATP + L-Aspartate + L-Glutamine + H2O <=> AMP + Diphosphate + L-Asparagine + L-Glutamate (R00578, EC 6.3.5.4). Catalysed by asparagine synthase (glutamine-hydrolysing): asnB (BTL_4511), asnB (BTL_5351).
L-Glutamate => L-Glutamine. ATP + L-Glutamate + Ammonia <=> ADP + Orthophosphate + L-Glutamine (R00253, EC 6.3.1.2). Catalysed by glutamine synthetase: BTL_1520, glnA (BTL_1548), BTL_4713.
L-Glutamine => L-Glutamate. 2 L-Glutamate + NADP+ <=> L-Glutamine + 2-Oxoglutarate + NADPH + H+ (R00114, EC 1.4.1.13). Catalysed by glutamate synthase (NADPH) large chain: BTL_634; glutamate synthase (NADPH) small chain: gltD (BTL_635).
L-Threonine <=> Glycine. L-Threonine <=> Glycine + Acetaldehyde (R00751, EC 4.1.2.48). Catalysed by threonine aldolase: BTL_4898.
Glycine <=> L-Serine. 5,10-Methylenetetrahydrofolate + Glycine + H2O <=> Tetrahydrofolate + L-Serine (R00945, EC 2.1.2.1). Catalysed by glycine hydroxymethyltransferase: BTL_1071, glyA2 (BTL_4638).
L-Serine => Pyruvate. L-Serine <=> Pyruvate + Ammonia (R00220, EC 4.3.1.17, 4.3.1.19). Catalysed by L-serine dehydratase: BTL_3786, BTL_437; threonine dehydratase: psdht, ilvA.
2-Oxoglutarate <=> L-Glutamate. L-Alanine + 2-Oxoglutarate <=> Pyruvate + L-Glutamate (R00258, EC 2.6.1.2). Catalysed by alanine-synthesizing transaminase: BTL_1872.
(S)-1-Pyrroline-5-carboxylate => L-Proline. L-Proline + NAD+ <=> (S)-1-Pyrroline-5-carboxylate + NADH + H+ (R01248, EC 1.5.1.2). Catalysed by pyrroline-5-carboxylate reductase: proC.
L-Phenylalanine => L-Tyrosine. Tetrahydrobiopterin + L-Phenylalanine + Oxygen <=> Dihydrobiopterin + L-Tyrosine + H2O (R01795, EC 1.14.16.1). Catalysed by phenylalanine-4-hydroxylase: phhA (BTL_377).
O-Acetyl-L-serine => S-Sulfo-L-cysteine. O-Acetyl-L-serine + Thiosulfate <=> S-Sulfo-L-cysteine + Acetate (R03132, EC 2.5.1.144). Catalysed by S-sulfo-L-cysteine synthase (O-acetyl-L-serine-dependent): cysM (BTL_1339).
L-Histidinol => L-Histidine. L-Histidinol + 2 NAD+ + H2O <=> L-Histidine + 2 NADH + 2 H+ (R01158, EC 1.1.1.23). Catalysed by histidinol dehydrogenase: hisD.
L-Leucine <=> 4-Methyl-2-oxopentanoate. L-Leucine + 2-Oxoglutarate <=> 4-Methyl-2-oxopentanoate + L-Glutamate (R01090, EC 2.6.1.42). Catalysed by branched-chain amino acid aminotransferase: ilvE.

[Modules complete in this genome]
Valine/isoleucine biosynthesis, pyruvate => valine / 2-oxobutanoate => isoleucine (M00019)
Serine biosynthesis, glycerate-3P => serine (M00020)
Shikimate pathway, phosphoenolpyruvate + erythrose-4P => chorismate (M00022)
Tryptophan biosynthesis, chorismate => tryptophan (M00023)
Phenylalanine biosynthesis, chorismate => phenylpyruvate => phenylalanine (M00024)
Histidine biosynthesis, PRPP => histidine (M00026)
Ornithine biosynthesis, glutamate => ornithine (M00028)
Citrate cycle, first carbon oxidation, oxaloacetate => 2-oxoglutarate (M00010)
Glycolysis, core module involving three-carbon compounds (M00002)
PRPP biosynthesis, ribose-5P => PRPP (M00005)
Pentose phosphate pathway, non-oxidative phase, fructose-6P => ribose-5P (M00007)
Proline biosynthesis, glutamate => proline (M00015)
Lysine biosynthesis, succinyl-DAP pathway, aspartate => lysine (M00016)
Threonine biosynthesis, aspartate => homoserine => threonine (M00018)
Isoleucine biosynthesis, threonine => 2-oxobutanoate => isoleucine (M00570)
Leucine biosynthesis, 2-oxoisovalerate => 2-oxoisocaproate (M00432)
Arginine biosynthesis, ornithine => arginine (M00844)
